# Fatty acid biosynthesis - Acinetobacter baumannii AC29
KEGG pathway abw00061
Organism: Acinetobacter baumannii AC29 (Prokaryotes > Bacteria > other Gammaproteobacteria > Acinetobacter)
Derived from the reference map by orthology, which does not show that the pathway is active here.
Class: Metabolism > Lipid metabolism

Fatty acid biosynthesis, elongation (module M00083, complete in this genome):
1) Acetyl-[acyl-carrier protein] + Malonyl-[acyl-carrier protein] => Acetoacetyl-[acp]. Acetyl-[acyl-carrier protein] + Malonyl-[acyl-carrier protein] <=> Acetoacetyl-[acp] + CO2 + Acyl-carrier protein (R04355, EC 2.3.1.179, 2.3.1.41). Catalysed by 3-oxoacyl-[acyl-carrier-protein] synthase I: BL01_01290, BL01_16920, BL01_08005; 3-oxoacyl-[acyl-carrier-protein] synthase II: BL01_16905.
2) Acetoacetyl-[acp] <=> (3R)-3-Hydroxybutanoyl-[acyl-carrier protein]. (3R)-3-Hydroxybutanoyl-[acyl-carrier protein] + NADP+ <=> Acetoacetyl-[acp] + NADPH + H+ (R04533, EC 1.1.1.100). Catalysed by 3-oxoacyl-[acyl-carrier protein] reductase: BL01_07790, fabG (BL01_14355), BL01_00750, fabG (BL01_16910), BL01_02385, BL01_16110.
3) (3R)-3-Hydroxybutanoyl-[acyl-carrier protein] <=> But-2-enoyl-[acyl-carrier protein]. (3R)-3-Hydroxybutanoyl-[acyl-carrier protein] <=> But-2-enoyl-[acyl-carrier protein] + H2O (R04428, EC 4.2.1.59). Catalysed by 3-hydroxyacyl-[acyl-carrier-protein] dehydratase: BL01_04310.
4) But-2-enoyl-[acyl-carrier protein] <=> Butyryl-[acp]. Butyryl-[acp] + NAD+ <=> But-2-enoyl-[acyl-carrier protein] + NADH + H+ (R04429, EC 1.3.1.9). Catalysed by enoyl-[acyl-carrier protein] reductase I: BL01_16860. Alternatively: Butyryl-[acp] + NADP+ <=> But-2-enoyl-[acyl-carrier protein] + NADPH + H+ (R04430, EC 1.3.1.10). Catalysed by enoyl-[acyl-carrier protein] reductase I: BL01_16860.
5) Butyryl-[acp] + Malonyl-[acyl-carrier protein] => 3-Oxohexanoyl-[acp]. Butyryl-[acp] + Malonyl-[acyl-carrier protein] <=> 3-Oxohexanoyl-[acp] + CO2 + Acyl-carrier protein (R04952, EC 2.3.1.179, 2.3.1.41). Catalysed by 3-oxoacyl-[acyl-carrier-protein] synthase I: BL01_01290, BL01_16920, BL01_08005; 3-oxoacyl-[acyl-carrier-protein] synthase II: BL01_16905.
6) 3-Oxohexanoyl-[acp] <=> (3R)-3-Hydroxyhexanoyl-[acyl-carrier protein]. (3R)-3-Hydroxyhexanoyl-[acyl-carrier protein] + NADP+ <=> 3-Oxohexanoyl-[acp] + NADPH + H+ (R04953, EC 1.1.1.100). Catalysed by 3-oxoacyl-[acyl-carrier protein] reductase: BL01_07790, fabG, BL01_00750, BL01_02385, BL01_16110.
7) (3R)-3-Hydroxyhexanoyl-[acyl-carrier protein] <=> trans-Hex-2-enoyl-[acp]. (3R)-3-Hydroxyhexanoyl-[acyl-carrier protein] <=> trans-Hex-2-enoyl-[acp] + H2O (R04954, EC 4.2.1.59). Catalysed by 3-hydroxyacyl-[acyl-carrier-protein] dehydratase: BL01_04310.
8) trans-Hex-2-enoyl-[acp] <=> Hexanoyl-[acp]. Hexanoyl-[acp] + NAD+ <=> trans-Hex-2-enoyl-[acp] + NADH + H+ (R04955, EC 1.3.1.9). Catalysed by enoyl-[acyl-carrier protein] reductase I: BL01_16860. Alternatively: Hexanoyl-[acp] + NADP+ <=> trans-Hex-2-enoyl-[acp] + NADPH + H+ (R04956, EC 1.3.1.10). Catalysed by enoyl-[acyl-carrier protein] reductase I: BL01_16860.
9) Hexanoyl-[acp] + Malonyl-[acyl-carrier protein] => 3-Oxooctanoyl-[acp]. Hexanoyl-[acp] + Malonyl-[acyl-carrier protein] <=> 3-Oxooctanoyl-[acp] + CO2 + Acyl-carrier protein (R04957, EC 2.3.1.179, 2.3.1.41). Catalysed by 3-oxoacyl-[acyl-carrier-protein] synthase I: BL01_01290, BL01_16920, BL01_08005; 3-oxoacyl-[acyl-carrier-protein] synthase II: BL01_16905.
10) 3-Oxooctanoyl-[acp] <=> (3R)-3-Hydroxyoctanoyl-[acyl-carrier protein]. (3R)-3-Hydroxyoctanoyl-[acyl-carrier protein] + NADP+ <=> 3-Oxooctanoyl-[acp] + NADPH + H+ (R04536, EC 1.1.1.100). Catalysed by 3-oxoacyl-[acyl-carrier protein] reductase: BL01_07790, fabG, BL01_00750, BL01_02385, BL01_16110.
11) (3R)-3-Hydroxyoctanoyl-[acyl-carrier protein] <=> trans-Oct-2-enoyl-[acp]. (3R)-3-Hydroxyoctanoyl-[acyl-carrier protein] <=> trans-Oct-2-enoyl-[acp] + H2O (R04537, EC 4.2.1.59). Catalysed by 3-hydroxyacyl-[acyl-carrier-protein] dehydratase: BL01_04310.
12) trans-Oct-2-enoyl-[acp] <=> Octanoyl-[acp]. Octanoyl-[acp] + NAD+ <=> trans-Oct-2-enoyl-[acp] + NADH + H+ (R04958, EC 1.3.1.9). Catalysed by enoyl-[acyl-carrier protein] reductase I: BL01_16860. Alternatively: Octanoyl-[acp] + NADP+ <=> trans-Oct-2-enoyl-[acp] + NADPH + H+ (R04959, EC 1.3.1.10). Catalysed by enoyl-[acyl-carrier protein] reductase I: BL01_16860.
13) Octanoyl-[acp] + Malonyl-[acyl-carrier protein] => 3-Oxodecanoyl-[acp]. Octanoyl-[acp] + Malonyl-[acyl-carrier protein] <=> 3-Oxodecanoyl-[acp] + CO2 + Acyl-carrier protein (R04960, EC 2.3.1.179, 2.3.1.41). Catalysed by 3-oxoacyl-[acyl-carrier-protein] synthase I: BL01_01290, BL01_16920, BL01_08005; 3-oxoacyl-[acyl-carrier-protein] synthase II: BL01_16905.
14) 3-Oxodecanoyl-[acp] <=> (3R)-3-Hydroxydecanoyl-[acyl-carrier protein]. (3R)-3-Hydroxydecanoyl-[acyl-carrier protein] + NADP+ <=> 3-Oxodecanoyl-[acp] + NADPH (R04534, EC 1.1.1.100). Catalysed by 3-oxoacyl-[acyl-carrier protein] reductase: BL01_07790, fabG, BL01_00750, BL01_02385, BL01_16110.
15) (3R)-3-Hydroxydecanoyl-[acyl-carrier protein] <=> trans-Dec-2-enoyl-[acp]. (3R)-3-Hydroxydecanoyl-[acyl-carrier protein] <=> trans-Dec-2-enoyl-[acp] + H2O (R04535, EC 4.2.1.59). Catalysed by 3-hydroxyacyl-[acyl-carrier-protein] dehydratase: BL01_04310.
16) trans-Dec-2-enoyl-[acp] <=> Decanoyl-[acp]. Decanoyl-[acp] + NAD+ <=> trans-Dec-2-enoyl-[acp] + NADH + H+ (R04961, EC 1.3.1.9). Catalysed by enoyl-[acyl-carrier protein] reductase I: BL01_16860. Alternatively: Decanoyl-[acp] + NADP+ <=> trans-Dec-2-enoyl-[acp] + NADPH + H+ (R04962, EC 1.3.1.10). Catalysed by enoyl-[acyl-carrier protein] reductase I: BL01_16860.
17) Decanoyl-[acp] + Malonyl-[acyl-carrier protein] => 3-Oxododecanoyl-[acp]. Decanoyl-[acp] + Malonyl-[acyl-carrier protein] <=> 3-Oxododecanoyl-[acp] + CO2 + Acyl-carrier protein (R04963, EC 2.3.1.179, 2.3.1.41). Catalysed by 3-oxoacyl-[acyl-carrier-protein] synthase I: BL01_01290, BL01_16920, BL01_08005; 3-oxoacyl-[acyl-carrier-protein] synthase II: BL01_16905.
18) 3-Oxododecanoyl-[acp] <=> (3R)-3-Hydroxydodecanoyl-[acyl-carrier protein]. (3R)-3-Hydroxydodecanoyl-[acyl-carrier protein] + NADP+ <=> 3-Oxododecanoyl-[acp] + NADPH + H+ (R04964, EC 1.1.1.100). Catalysed by 3-oxoacyl-[acyl-carrier protein] reductase: BL01_07790, fabG, BL01_00750, BL01_02385, BL01_16110.
19) (3R)-3-Hydroxydodecanoyl-[acyl-carrier protein] <=> trans-Dodec-2-enoyl-[acp]. (3R)-3-Hydroxydodecanoyl-[acyl-carrier protein] <=> trans-Dodec-2-enoyl-[acp] + H2O (R04965, EC 4.2.1.59). Catalysed by 3-hydroxyacyl-[acyl-carrier-protein] dehydratase: BL01_04310.
20) trans-Dodec-2-enoyl-[acp] <=> Dodecanoyl-[acyl-carrier protein]. Dodecanoyl-[acyl-carrier protein] + NAD+ <=> trans-Dodec-2-enoyl-[acp] + NADH + H+ (R04724, EC 1.3.1.9). Catalysed by enoyl-[acyl-carrier protein] reductase I: BL01_16860. Alternatively: Dodecanoyl-[acyl-carrier protein] + NADP+ <=> trans-Dodec-2-enoyl-[acp] + NADPH + H+ (R04725, EC 1.3.1.10). Catalysed by enoyl-[acyl-carrier protein] reductase I: BL01_16860.
21) Dodecanoyl-[acyl-carrier protein] + Malonyl-[acyl-carrier protein] => 3-Oxotetradecanoyl-[acp]. Dodecanoyl-[acyl-carrier protein] + Malonyl-[acyl-carrier protein] <=> 3-Oxotetradecanoyl-[acp] + CO2 + Acyl-carrier protein (R04726, EC 2.3.1.179, 2.3.1.41). Catalysed by 3-oxoacyl-[acyl-carrier-protein] synthase I: BL01_01290, BL01_16920, BL01_08005; 3-oxoacyl-[acyl-carrier-protein] synthase II: BL01_16905.
22) 3-Oxotetradecanoyl-[acp] <=> (3R)-3-Hydroxytetradecanoyl-[acyl-carrier protein]. (3R)-3-Hydroxytetradecanoyl-[acyl-carrier protein] + NADP+ <=> 3-Oxotetradecanoyl-[acp] + NADPH + H+ (R04566, EC 1.1.1.100). Catalysed by 3-oxoacyl-[acyl-carrier protein] reductase: BL01_07790, fabG, BL01_00750, BL01_02385, BL01_16110.
23) (3R)-3-Hydroxytetradecanoyl-[acyl-carrier protein] <=> trans-Tetradec-2-enoyl-[acp]. (3R)-3-Hydroxytetradecanoyl-[acyl-carrier protein] <=> trans-Tetradec-2-enoyl-[acp] + H2O (R04568, EC 4.2.1.59). Catalysed by 3-hydroxyacyl-[acyl-carrier-protein] dehydratase: BL01_04310.
24) trans-Tetradec-2-enoyl-[acp] <=> Tetradecanoyl-[acp]. Tetradecanoyl-[acp] + NAD+ <=> trans-Tetradec-2-enoyl-[acp] + NADH + H+ (R04966, EC 1.3.1.9). Catalysed by enoyl-[acyl-carrier protein] reductase I: BL01_16860. Alternatively: Tetradecanoyl-[acp] + NADP+ <=> trans-Tetradec-2-enoyl-[acp] + NADPH + H+ (R04967, EC 1.3.1.10). Catalysed by enoyl-[acyl-carrier protein] reductase I: BL01_16860.
25) Tetradecanoyl-[acp] + Malonyl-[acyl-carrier protein] => 3-Oxohexadecanoyl-[acp]. Tetradecanoyl-[acp] + Malonyl-[acyl-carrier protein] <=> 3-Oxohexadecanoyl-[acp] + CO2 + Acyl-carrier protein (R04968, EC 2.3.1.179, 2.3.1.41). Catalysed by 3-oxoacyl-[acyl-carrier-protein] synthase I: BL01_01290, BL01_16920, BL01_08005; 3-oxoacyl-[acyl-carrier-protein] synthase II: BL01_16905.
26) 3-Oxohexadecanoyl-[acp] <=> (3R)-3-Hydroxypalmitoyl-[acyl-carrier protein]. (3R)-3-Hydroxypalmitoyl-[acyl-carrier protein] + NADP+ <=> 3-Oxohexadecanoyl-[acp] + NADPH + H+ (R04543, EC 1.1.1.100). Catalysed by 3-oxoacyl-[acyl-carrier protein] reductase: BL01_07790, fabG, BL01_00750, BL01_02385, BL01_16110.
27) (3R)-3-Hydroxypalmitoyl-[acyl-carrier protein] <=> trans-Hexadec-2-enoyl-[acp]. (3R)-3-Hydroxypalmitoyl-[acyl-carrier protein] <=> trans-Hexadec-2-enoyl-[acp] + H2O (R04544, EC 4.2.1.59). Catalysed by 3-hydroxyacyl-[acyl-carrier-protein] dehydratase: BL01_04310.
28) trans-Hexadec-2-enoyl-[acp] <=> Hexadecanoyl-[acp]. Hexadecanoyl-[acp] + NAD+ <=> trans-Hexadec-2-enoyl-[acp] + NADH + H+ (R04969, EC 1.3.1.9). Catalysed by enoyl-[acyl-carrier protein] reductase I: BL01_16860. Alternatively: Hexadecanoyl-[acp] + NADP+ <=> trans-Hexadec-2-enoyl-[acp] + NADPH + H+ (R04970, EC 1.3.1.10). Catalysed by enoyl-[acyl-carrier protein] reductase I: BL01_16860.

Fatty acid biosynthesis, initiation (module M00082, partly present):
1) Acetyl-CoA <=> Malonyl-CoA. ATP + Acetyl-CoA + HCO3- <=> ADP + Orthophosphate + Malonyl-CoA (R00742, EC 6.4.1.2). Catalysed by acetyl-CoA carboxylase, biotin carboxylase subunit: BL01_04545; acetyl-CoA carboxylase carboxyl transferase subunit alpha: BL01_16515; acetyl-CoA carboxylase carboxyl transferase subunit beta: BL01_10650; acetyl-CoA carboxylase biotin carboxyl carrier protein: BL01_04540; acetyl-CoA/propionyl-CoA/long-chain acyl-CoA carboxylase, biotin carboxylase, biotin carboxyl carrier protein: BL01_13390.
2) Malonyl-CoA => Malonyl-[acyl-carrier protein]. Malonyl-CoA + Acyl-carrier protein <=> CoA + Malonyl-[acyl-carrier protein] (R01626, EC 2.3.1.39). Catalysed by [acyl-carrier-protein] S-malonyltransferase: BL01_07785.
3) From the substrate of step 1: Acetyl-CoA => Acetyl-[acyl-carrier protein]. Reaction R01624. No gene is listed for this step.
4) Acetyl-[acyl-carrier protein] + Malonyl-[acyl-carrier protein] => Acetoacetyl-[acp]. Reaction R04355 (BL01_01290, BL01_16920, BL01_08005, BL01_16905), as in step 1 of module M00083.

Further reactions:
- Hexadecanoic acid => Palmitoyl-CoA. ATP + Hexadecanoic acid + CoA <=> AMP + Palmitoyl-CoA + Diphosphate (R01280, EC 6.2.1.3). Catalysed by long-chain-fatty-acid---CoA ligase: BL01_15890.
- Acyl-[acyl-carrier protein] + Malonyl-[acyl-carrier protein] => 3-Oxoacyl-[acyl-carrier protein]. Acyl-[acyl-carrier protein] + Malonyl-[acyl-carrier protein] <=> 3-Oxoacyl-[acyl-carrier protein] + CO2 + Acyl-carrier protein (R02768, EC 2.3.1.179, 2.3.1.41). Catalysed by 3-oxoacyl-[acyl-carrier-protein] synthase I: BL01_01290, BL01_16920, BL01_08005; 3-oxoacyl-[acyl-carrier-protein] synthase II: BL01_16905.
- 3-Oxoacyl-[acyl-carrier protein] <=> (3R)-3-Hydroxyacyl-[acyl-carrier protein]. (3R)-3-Hydroxyacyl-[acyl-carrier protein] + NADP+ <=> 3-Oxoacyl-[acyl-carrier protein] + NADPH + H+ (R02767, EC 1.1.1.100). Catalysed by 3-oxoacyl-[acyl-carrier protein] reductase: BL01_07790, fabG, BL01_00750, BL01_02385, BL01_16110.
- (3R)-3-Hydroxyacyl-[acyl-carrier protein] <=> trans-2,3-Dehydroacyl-[acyl-carrier protein]. (3R)-3-Hydroxyacyl-[acyl-carrier protein] <=> trans-2,3-Dehydroacyl-[acyl-carrier protein] + H2O (R10208, EC 4.2.1.59). Catalysed by 3-hydroxyacyl-[acyl-carrier-protein] dehydratase: BL01_04310.
- trans-2,3-Dehydroacyl-[acyl-carrier protein] <=> Acyl-[acyl-carrier protein]. Acyl-[acyl-carrier protein] + NAD+ <=> trans-2,3-Dehydroacyl-[acyl-carrier protein] + NADH + H+ (R01403, EC 1.3.1.9). Catalysed by enoyl-[acyl-carrier protein] reductase I: BL01_16860.
- trans-2,3-Dehydroacyl-[acyl-carrier protein] <=> Acyl-[acyl-carrier protein]. Acyl-[acyl-carrier protein] + NADP+ <=> trans-2,3-Dehydroacyl-[acyl-carrier protein] + NADPH + H+ (R01404, EC 1.3.1.10). Catalysed by enoyl-[acyl-carrier protein] reductase I: BL01_16860.
- Hexadecanoyl-[acp] + Malonyl-[acyl-carrier protein] => 3-Oxostearoyl-[acp]. Hexadecanoyl-[acp] + Malonyl-[acyl-carrier protein] <=> 3-Oxostearoyl-[acp] + Acyl-carrier protein + CO2 (R07762, EC 2.3.1.179, 2.3.1.41). Catalysed by 3-oxoacyl-[acyl-carrier-protein] synthase I: BL01_01290, BL01_16920, BL01_08005; 3-oxoacyl-[acyl-carrier-protein] synthase II: BL01_16905.
- 3-Oxostearoyl-[acp] <=> (3R)-3-Hydroxyoctadecanoyl-[acyl-carrier protein]. 3-Oxostearoyl-[acp] + NADPH + H+ <=> (3R)-3-Hydroxyoctadecanoyl-[acyl-carrier protein] + NADP+ (R07763, EC 1.1.1.100). Catalysed by 3-oxoacyl-[acyl-carrier protein] reductase: BL01_07790, fabG, BL01_00750, BL01_02385, BL01_16110.
- (3R)-3-Hydroxyoctadecanoyl-[acyl-carrier protein] <=> (2E)-Octadecenoyl-[acp]. (3R)-3-Hydroxyoctadecanoyl-[acyl-carrier protein] <=> (2E)-Octadecenoyl-[acp] + H2O (R07764, EC 2.3.1.-, 4.2.1.-). Catalysed by 3-hydroxyacyl-[acyl-carrier-protein] dehydratase: BL01_04310.
- (2E)-Octadecenoyl-[acp] <=> Octadecanoyl-[acyl-carrier protein]. (2E)-Octadecenoyl-[acp] + NADH + H+ <=> Octadecanoyl-[acyl-carrier protein] + NAD+ (R07765, EC 1.3.1.9). Catalysed by enoyl-[acyl-carrier protein] reductase I: BL01_16860.
- Long-chain fatty acid => Long-chain acyl-CoA. ATP + Long-chain fatty acid + CoA <=> AMP + Diphosphate + Long-chain acyl-CoA (R00390, EC 6.2.1.3). Catalysed by long-chain-fatty-acid---CoA ligase: BL01_15890.

Other genes on the map:
- BL01_07795: acyl carrier protein [K02078]
- BL01_16975: acyl carrier protein [K02078]
- BL01_16980: acyl carrier protein [K02078]

Modules complete in this genome:
- beta-Oxidation, acyl-CoA synthesis (M00086)
- Fatty acid biosynthesis, elongation (M00083)
